Homo sapiens (matthiaskoenig/cy3sbml): Inositol phosphate metabolism
Organism: Homo sapiens
24 reactions and 8 genes.
The model file names no subsystems; reactions are grouped by the subsystem or pathway that their identifiers have in BiGG, VMH, KEGG or MetaCyc, so a group may be only a fragment of its pathway.

reaction | equation | compartment | EC | gene rule | PMID
MI1PS: R myo Inositol 1 phosphate - synthase | D-Glucose 6-phosphate => 1D-myo-Inositol 1-phosphate | cytosol | 5.5.1.4 | Isyna1_AT1 | -
PI45P5P_16_0_16_0: phosphatidylinositol-4,5-bisphosphate 5-phosphatase (C16:0, C16:0) | H2O + pail45p hs 16 0 16 - 0 => Phosphate + pail4p hs 16 0 16 - 0 | cytosol | - | Synj1_AT2 or Synj1_AT1 | -
PI4PP_16_0_16_0: phosphatidylinositol-4-phosphate 4-phosphatase (C16:0,C16:0) | H2O + pail4p hs 16 0 16 - 0 => Phosphate + pail hs 16 0 16 - 0 | cytosol | - | - | -
PI45P5P_16_0_18_1: phosphatidylinositol-4,5-bisphosphate 5-phosphatase (C16:0, C18:1) | H2O + pail45p hs 16 0 18 - 1 => Phosphate + pail4p hs 16 0 18 - 1 | cytosol | - | Synj1_AT2 or Synj1_AT1 | -
PI4PP_16_0_18_1: phosphatidylinositol-4-phosphate 4-phosphatase (C16:0,C18:1) | H2O + pail4p hs 16 0 18 - 1 => Phosphate + pail hs 16 0 18 - 1 | cytosol | - | - | -
PI45P5P_16_0_18_2: phosphatidylinositol-4,5-bisphosphate 5-phosphatase (C16:0, C18:2) | H2O + pail45p hs 16 0 18 - 2 => Phosphate + pail4p hs 16 0 18 - 2 | cytosol | - | Synj1_AT2 or Synj1_AT1 | -
PI4PP_16_0_18_2: phosphatidylinositol-4-phosphate 4-phosphatase (C16:0,C18:2) | H2O + pail4p hs 16 0 18 - 2 => Phosphate + pail hs 16 0 18 - 2 | cytosol | - | - | -
PI45P5P_18_1_18_1: phosphatidylinositol-4,5-bisphosphate 5-phosphatase (C18:1, C18:1) | H2O + pail45p hs 18 1 18 - 1 => Phosphate + pail4p hs 18 1 18 - 1 | cytosol | - | Synj1_AT2 or Synj1_AT1 | -
PI4PP_18_1_18_1: phosphatidylinositol-4-phosphate 4-phosphatase (C18:1,C18:1) | H2O + pail4p hs 18 1 18 - 1 => Phosphate + pail hs 18 1 18 - 1 | cytosol | - | - | -
PI45P5P_18_1_18_2: phosphatidylinositol-4,5-bisphosphate 5-phosphatase (C18:1, C18:2) | H2O + pail45p hs 18 1 18 - 2 => Phosphate + pail4p hs 18 1 18 - 2 | cytosol | - | Synj1_AT2 or Synj1_AT1 | -
PI4PP_18_1_18_2: phosphatidylinositol-4-phosphate 4-phosphatase (C18:1,C18:2) | H2O + pail4p hs 18 1 18 - 2 => Phosphate + pail hs 18 1 18 - 2 | cytosol | - | - | -
PI45P5P_18_2_16_0: phosphatidylinositol-4,5-bisphosphate 5-phosphatase (C18:2, C16:0) | H2O + phosphatidylinositol 4,5-bisphosphate (homo sapiens, C18:2, C16:0) => Phosphate + 1-Phosphatidyl-1D-myo-inositol 4-phosphate (homo sapiens, C18:2, C16:0) | cytosol | - | Synj1_AT2 or Synj1_AT1 | -
PI4PLC_18_2_16_0: phosphatidylinositol 4-phosphate phospholipase C (C18:2,C16:0) | H2O + 1-Phosphatidyl-1D-myo-inositol 4-phosphate (homo sapiens, C18:2, C16:0) => diacylglycerol (homo sapiens, C18:2, C16:0) + H+ + 1D-myo-Inositol 1,4-bisphosphate | cytosol | - | Plcb3_AT1 | -
PI4PP_18_2_16_0: phosphatidylinositol-4-phosphate 4-phosphatase (C18:2,C16:0) | H2O + 1-Phosphatidyl-1D-myo-inositol 4-phosphate (homo sapiens, C18:2, C16:0) => Phosphate + phosphatidylinositol (homo sapiens, C18:2, C16:0) | cytosol | - | - | -
PIPLC_18_2_16_0: phosphatidylinositol phospholipase C (C18:2,C16:0) | H2O + phosphatidylinositol (homo sapiens, C18:2, C16:0) => 1D-myo-Inositol 1-phosphate + H+ + diacylglycerol (homo sapiens, C18:2, C16:0) | cytosol | - | Plcb3_AT1 | -
PI45P5P_18_2_18_1: phosphatidylinositol-4,5-bisphosphate 5-phosphatase (C18:2, C18:1) | H2O + phosphatidylinositol 4,5-bisphosphate (homo sapiens, C18:2, C18:1) => Phosphate + 1-Phosphatidyl-1D-myo-inositol 4-phosphate (homo sapiens, C18:2, C18:1) | cytosol | - | Synj1_AT2 or Synj1_AT1 | -
PI4PLC_18_2_18_1: phosphatidylinositol 4-phosphate phospholipase C (C18:2,C18:1) | H2O + 1-Phosphatidyl-1D-myo-inositol 4-phosphate (homo sapiens, C18:2, C18:1) => H+ + diacylglycerol (homo sapiens, C18:2, C18:1) + 1D-myo-Inositol 1,4-bisphosphate | cytosol | - | Plcb3_AT1 | -
PI4PP_18_2_18_1: phosphatidylinositol-4-phosphate 4-phosphatase (C18:2,C18:1) | H2O + 1-Phosphatidyl-1D-myo-inositol 4-phosphate (homo sapiens, C18:2, C18:1) => Phosphate + phosphatidylinositol (homo sapiens, C18:2, C18:1) | cytosol | - | - | -
PIPLC_18_2_18_1: phosphatidylinositol phospholipase C (C18:2,C18:1) | H2O + phosphatidylinositol (homo sapiens, C18:2, C18:1) => 1D-myo-Inositol 1-phosphate + H+ + diacylglycerol (homo sapiens, C18:2, C18:1) | cytosol | - | Plcb3_AT1 | -
PI45PLC_18_2_16_0: phosphatidylinositol 4,5-bisphosphate phospholipase C (C18:2, C16:0) | H2O + phosphatidylinositol 4,5-bisphosphate (homo sapiens, C18:2, C16:0) => H+ + diacylglycerol (homo sapiens, C18:2, C16:0) + M 1D myo Inositol 1 4 5 trisphosphate - | cytosol | - | Plcb3_AT1 | -
MI145PK: Inositol-1,4,5-trisphosphate 3-kinase | ATP + M 1D myo Inositol 1 4 5 trisphosphate - => ADP + H+ + M 1D myo Inositol 1 3 4 5 tetrakisphosphate - | cytosol | - | Itpka_AT1 or Itpkb_AT1 or Itpkc_AT1 | -
MI1345PP: D-myo-Inositol 1,3,4,5-tetrakisphosphate 5-phosphohydrolase | H2O + M 1D myo Inositol 1 3 4 5 tetrakisphosphate - => Phosphate + 1D-myo-Inositol 1,3,4-trisphosphate | cytosol | - | Synj1_AT1 or Inpp5d_AT1 or Synj1_AT2 | -
MI145PP: D-myo-Inositol-1,4,5-trisphosphate 5-phosphohydrolase | H2O + M 1D myo Inositol 1 4 5 trisphosphate - => Phosphate + 1D-myo-Inositol 1,4-bisphosphate | cytosol | - | Synj1_AT1 or Inpp5d_AT1 or Synj1_AT2 | -
PI45PLC_18_2_18_1: phosphatidylinositol 4,5-bisphosphate phospholipase C (C18:2, C18:1) | H2O + phosphatidylinositol 4,5-bisphosphate (homo sapiens, C18:2, C18:1) => H+ + M 1D myo Inositol 1 4 5 trisphosphate - + diacylglycerol (homo sapiens, C18:2, C18:1) | cytosol | - | Plcb3_AT1 | -